A KEGG organism pathway
Organism: Acinetobacter sp. Z1 (Prokaryotes > Bacteria > other Gammaproteobacteria > Acinetobacter)
The steps and any description are KEGG's general ones. This genome's genes are matched to them by orthology.
Only part of this genome's gene assignments is listed here.

Reactions:
Nitrite => Ammonia. Ammonia + 3 NAD+ + 2 H2O <=> Nitrite + 3 NADH + 3 H+ (R00787, EC 1.7.1.15, 1.7.1.4). Catalysed by nitrite reductase (NADH) large subunit: nirB (NGC85_07535); nitrite reductase [NAD(P)H] large subunit: nirD (NGC85_07540).

The pathway described above: Nitrogen cycle - Acinetobacter sp. Z1
KEGG pathway acik01310
Class: Pathway map
